Transport, extracellular in Klebsiella pneumoniae subsp. pneumoniae MGH 78578 (part 2 of 2)
Subsystem of Klebsiella (TobyL98/RP2_gutFBA), a genome-scale metabolic model of Klebsiella pneumoniae subsp. pneumoniae MGH 78578. It holds 231 reactions and 297 genes.

- H2O [cytosol] + ATP [cytosol] + Hg2+ [cytosol] → H+ [cytosol] + phosphate [cytosol] + ADP [cytosol] + Hg2+ [extracellular space]. Mercury (Hg+2) ABC transporter, encoded by 272620.3.peg.3878 or 272620.3.peg.470 or 272620.3.peg.4947.
- H2O [cytosol] + ATP [cytosol] + L-histidine [extracellular space] → H+ [cytosol] + phosphate [cytosol] + ADP [cytosol] + L-histidine [cytosol]. L-histidine transport via ABC system (EC 3.6.3.21), encoded by 272620.3.peg.2705 and 272620.3.peg.2706 and 272620.3.peg.2707 and 272620.3.peg.2708.
- H+ [extracellular space] + 3-(3-hydroxy-phenyl)propionate [extracellular space] ⇌ H+ [cytosol] + 3-(3-hydroxy-phenyl)propionate [cytosol]. 3-(3-hydroxy-phenyl)propionate transport in via proton symport reversible, no gene assigned.
- H2O [cytosol] + ATP [cytosol] + L-isoleucine [extracellular space] → H+ [cytosol] + phosphate [cytosol] + ADP [cytosol] + L-isoleucine [cytosol]. L-isoleucine transport via ABC system, encoded by (272620.3.peg.2294 and 272620.3.peg.2295 and 272620.3.peg.2296 and 272620.3.peg.2297 and 272620.3.peg.2298) or (272620.3.peg.304 and 272620.3.peg.305 and 272620.3.peg.306) or (272620.3.peg.3858 and 272620.3.peg.3859 and 272620.3.peg.3860 and 272620.3.peg.3861 and 272620.3.peg.3865).
- H+ [extracellular space] + L-isoleucine [extracellular space] ⇌ H+ [cytosol] + L-isoleucine [cytosol]. L-isoleucine reversible transport via proton symport, encoded by 272620.3.peg.344.
- H+ [extracellular space] + Inosine [extracellular space] ⇌ H+ [cytosol] + Inosine [cytosol]. inosine transport in via proton symport, reversible, encoded by 272620.3.peg.1063 or 272620.3.peg.2756 or 272620.3.peg.3404 or 272620.3.peg.4848 or 272620.3.peg.554.
- H2O [cytosol] + ATP [cytosol] + Isethionic acid [extracellular space] → H+ [cytosol] + phosphate [cytosol] + ADP [cytosol] + Isethionic acid [cytosol]. isethionate transport via ABC system, encoded by 272620.3.peg.3140 and 272620.3.peg.987 and 272620.3.peg.988 and 272620.3.peg.990.
- H+ [extracellular space] + Lactose [extracellular space] ⇌ H+ [cytosol] + Lactose [cytosol]. Lactose transport via proton symport, encoded by 272620.3.peg.4246 or 272620.3.peg.4880.
- H2O [cytosol] + ATP [cytosol] + L-cysteate(1-) [extracellular space] → H+ [cytosol] + phosphate [cytosol] + ADP [cytosol] + L-cysteate(1-) [cytosol]. L-cysteate transport via ABC system, encoded by 272620.3.peg.3140 and 272620.3.peg.987 and 272620.3.peg.988 and 272620.3.peg.990.
- H2O [cytosol] + ATP [cytosol] + L-leucine [extracellular space] → H+ [cytosol] + phosphate [cytosol] + ADP [cytosol] + L-leucine [cytosol]. L-leucine transport via ABC system, encoded by (272620.3.peg.2294 and 272620.3.peg.2295 and 272620.3.peg.2296 and 272620.3.peg.2297 and 272620.3.peg.2298) or (272620.3.peg.304 and 272620.3.peg.305 and 272620.3.peg.306) or (272620.3.peg.3858 and 272620.3.peg.3859 and 272620.3.peg.3860 and 272620.3.peg.3861 and 272620.3.peg.3862 and 272620.3.peg.3865).
- H+ [extracellular space] + L-leucine [extracellular space] ⇌ H+ [cytosol] + L-leucine [cytosol]. L-leucine reversible transport via proton symport, encoded by 272620.3.peg.344.
- H+ [extracellular space] + (S)-lactate [extracellular space] ⇌ H+ [cytosol] + (S)-lactate [cytosol]. L-lactate reversible transport via proton symport, encoded by 272620.3.peg.3987.
- (S)-malate(2-) [extracellular space] + Sodium [extracellular space] ⇌ (S)-malate(2-) [cytosol] + Sodium [cytosol]. na1[c]/malate symporter, encoded by 272620.3.peg.1554.
- H2O [cytosol] + ATP [cytosol] + Maltohexaose [extracellular space] → H+ [cytosol] + phosphate [cytosol] + ADP [cytosol] + Maltohexaose [cytosol]. maltohexaose transport via ABC system, encoded by 272620.3.peg.1903 or 272620.3.peg.3070 or 272620.3.peg.4099 or 272620.3.peg.4168 or (272620.3.peg.430 and 272620.3.peg.431 and 272620.3.peg.432 and 272620.3.peg.433 and 272620.3.peg.437) or (272620.3.peg.4439 and 272620.3.peg.4440 and 272620.3.peg.4441 and 272620.3.peg.4442 and 272620.3.peg.4443) or 272620.3.peg.4737 or 272620.3.peg.520.
- H2O [cytosol] + ATP [cytosol] + maltotriose [extracellular space] → H+ [cytosol] + phosphate [cytosol] + ADP [cytosol] + maltotriose [cytosol]. Maltotriose transport via ABC system (EC 3.6.3), encoded by 272620.3.peg.1903 or 272620.3.peg.3070 or 272620.3.peg.4099 or 272620.3.peg.4168 or (272620.3.peg.430 and 272620.3.peg.431 and 272620.3.peg.432 and 272620.3.peg.433 and 272620.3.peg.437) or (272620.3.peg.4439 and 272620.3.peg.4440 and 272620.3.peg.4441 and 272620.3.peg.4442 and 272620.3.peg.4443) or 272620.3.peg.4737 or 272620.3.peg.520.
- H2O [cytosol] + ATP [cytosol] + Maltose [extracellular space] → H+ [cytosol] + phosphate [cytosol] + ADP [cytosol] + Maltose [cytosol]. maltose transport via ABC system (EC 3.6.3.19), encoded by 272620.3.peg.1903 or 272620.3.peg.3070 or 272620.3.peg.3259 or 272620.3.peg.4099 or 272620.3.peg.4168 or (272620.3.peg.430 and 272620.3.peg.431 and 272620.3.peg.432 and 272620.3.peg.433) or 272620.3.peg.437 or (272620.3.peg.4439 and 272620.3.peg.4440 and 272620.3.peg.4441 and 272620.3.peg.4442 and 272620.3.peg.4443) or 272620.3.peg.4737 or 272620.3.peg.520.
- Phosphoenolpyruvate [cytosol] + Maltose [extracellular space] → pyruvate [cytosol] + Maltose 6-phosphate [cytosol]. maltose transport via PEP:Pyr PTS, encoded by (272620.3.peg.1516 and 272620.3.peg.2768 and 272620.3.peg.2769) or (272620.3.peg.1701 and 272620.3.peg.2768 and 272620.3.peg.2769) or 272620.3.peg.1903 or (272620.3.peg.2768 and 272620.3.peg.2769 and 272620.3.peg.4127) or 272620.3.peg.3070 or 272620.3.peg.4099 or 272620.3.peg.4168 or 272620.3.peg.437 or 272620.3.peg.4443 or 272620.3.peg.4737 or 272620.3.peg.520.
- H+ [extracellular space] + (S)-malate(2-) [extracellular space] → H+ [cytosol] + (S)-malate(2-) [cytosol]. L malate transport in via proton symport, encoded by 272620.3.peg.1554.
- 2 H+ [extracellular space] + (S)-malate(2-) [extracellular space] → 2 H+ [cytosol] + (S)-malate(2-) [cytosol]. Malate transport via proton symport (2 H), encoded by 272620.3.peg.3921.
- 2 phosphate [cytosol] + D-Mannose 6-phosphate [extracellular space] → 2 phosphate [extracellular space] + D-Mannose 6-phosphate [cytosol]. Mannose-6-phosphate transport via phosphate antiport, encoded by 272620.3.peg.4111.
- H2O [cytosol] + ATP [cytosol] + mannotriose (beta-1,4) [extracellular space] → H+ [cytosol] + phosphate [cytosol] + ADP [cytosol] + mannotriose (beta-1,4) [cytosol]. mannotriose transport via ABC transporter, no gene assigned.
- Phosphoenolpyruvate [cytosol] + D-Mannose [extracellular space] → pyruvate [cytosol] + D-Mannose 6-phosphate [cytosol]. D-mannose transport via PEP:Pyr PTS, encoded by (272620.3.peg.2345 and 272620.3.peg.2346 and 272620.3.peg.2347 and 272620.3.peg.2768 and 272620.3.peg.2769) or (272620.3.peg.2768 and 272620.3.peg.2769 and 272620.3.peg.4816 and 272620.3.peg.4817 and 272620.3.peg.4818 and 272620.3.peg.4819) or (272620.3.peg.2768 and 272620.3.peg.2769 and 272620.3.peg.566 and 272620.3.peg.567 and 272620.3.peg.568 and 272620.3.peg.569).
- H+ [extracellular space] + Melibiose [extracellular space] ⇌ H+ [cytosol] + Melibiose [cytosol]. Melibiose transport in via symport, reversible, encoded by 272620.3.peg.4525.
- H2O [cytosol] + ATP [cytosol] + L-methionyl-L-alanine [extracellular space] → H+ [cytosol] + phosphate [cytosol] + ADP [cytosol] + L-methionyl-L-alanine [cytosol]. L-methionyl-L-alanine transport via ABC system, encoded by 272620.3.peg.1025 or 272620.3.peg.1929 or (272620.3.peg.2032 and 272620.3.peg.2034 and 272620.3.peg.2036) or (272620.3.peg.2210 and 272620.3.peg.2211 and 272620.3.peg.2212 and 272620.3.peg.2214) or 272620.3.peg.2542 or 272620.3.peg.2618 or 272620.3.peg.3943 or 272620.3.peg.600.
- H2O [cytosol] + ATP [cytosol] + D-Methionine [extracellular space] → H+ [cytosol] + phosphate [cytosol] + ADP [cytosol] + D-Methionine [cytosol]. D-methionine transport via ABC system, encoded by (272620.3.peg.1381 and 272620.3.peg.1383) or (272620.3.peg.1667 and 272620.3.peg.1669) or (272620.3.peg.215 and 272620.3.peg.216) or 272620.3.peg.2184 or (272620.3.peg.3143 and 272620.3.peg.3144) or 272620.3.peg.4069.
- H2O [cytosol] + ATP [cytosol] + L-Methionine Sulfoxide [extracellular space] → H+ [cytosol] + phosphate [cytosol] + ADP [cytosol] + L-Methionine Sulfoxide [cytosol]. L-methionine S-oxide transport via ABC system, encoded by (272620.3.peg.1381 and 272620.3.peg.1383) or (272620.3.peg.1667 and 272620.3.peg.1669) or (272620.3.peg.215 and 272620.3.peg.216) or 272620.3.peg.2184 or (272620.3.peg.3143 and 272620.3.peg.3144) or 272620.3.peg.4069.
- Reduced thioredoxin + L-Methionine Sulfoxide ⇌ H2O + L-methionine + Oxidized thioredoxin in the cytosol. L-methionine-S-oxide reductase, reversible, encoded by 272620.3.peg.4630.
- H2O [cytosol] + ATP [cytosol] + L-methionine-R-sulfoxide [extracellular space] → H+ [cytosol] + phosphate [cytosol] + ADP [cytosol] + L-methionine-R-sulfoxide [cytosol]. L-methionine R-oxide transport via ABC system, encoded by (272620.3.peg.1381 and 272620.3.peg.1383) or (272620.3.peg.1667 and 272620.3.peg.1669) or (272620.3.peg.215 and 272620.3.peg.216) or 272620.3.peg.2184 or (272620.3.peg.3143 and 272620.3.peg.3144) or 272620.3.peg.4069.
- H2O [cytosol] + ATP [cytosol] + L-methionine [extracellular space] → H+ [cytosol] + phosphate [cytosol] + ADP [cytosol] + L-methionine [cytosol]. L-methionine transport via ABC system, encoded by (272620.3.peg.1381 and 272620.3.peg.1383) or (272620.3.peg.1667 and 272620.3.peg.1669) or (272620.3.peg.215 and 272620.3.peg.216) or 272620.3.peg.2184 or (272620.3.peg.3143 and 272620.3.peg.3144) or 272620.3.peg.4069.
- Phosphoenolpyruvate [cytosol] + D-Mannitol [extracellular space] → pyruvate [cytosol] + D-Mannitol 1-phosphate [cytosol]. mannitol transport via PEP:Pyr PTS, encoded by 272620.3.peg.2768 and 272620.3.peg.2769 and 272620.3.peg.3982.
- H2O [cytosol] + ATP [cytosol] + Mn2+ [extracellular space] → H+ [cytosol] + phosphate [cytosol] + ADP [cytosol] + Mn2+ [cytosol]. manganese transport via ABC system (EC 3.6.3.35), encoded by 272620.3.peg.3035 and 272620.3.peg.3077 and 272620.3.peg.3078 and 272620.3.peg.3079 and 272620.3.peg.3080.
- H+ [extracellular space] + Mn2+ [extracellular space] → H+ [cytosol] + Mn2+ [cytosol]. manganese transport in via proton symport, encoded by 272620.3.peg.2755.
- H2O [cytosol] + ATP [cytosol] + 3-(n-Morpholino)Propanesulfonic Acid [extracellular space] → H+ [cytosol] + phosphate [cytosol] + ADP [cytosol] + 3-(n-Morpholino)Propanesulfonic Acid [cytosol]. MOPS transport via ABC system, encoded by 272620.3.peg.3140 and 272620.3.peg.987 and 272620.3.peg.988 and 272620.3.peg.990.
- H2O [cytosol] + ATP [cytosol] + methanesulfonate [extracellular space] → H+ [cytosol] + phosphate [cytosol] + ADP [cytosol] + methanesulfonate [cytosol]. methanesulfonate transport via ABC system (periplasm), encoded by 272620.3.peg.3140 and 272620.3.peg.987 and 272620.3.peg.988 and 272620.3.peg.990.
- H+ [cytosol] + Nicotinate [cytosol] ⇌ H+ [extracellular space] + Nicotinate [extracellular space]. Nicotinic acid transport by proton symport reversible, no gene assigned.
- H+ [extracellular space] + Sodium [cytosol] → H+ [cytosol] + Sodium [extracellular space]. sodium transport out via proton antiport, encoded by 272620.3.peg.16 or 272620.3.peg.5220.
- Ammonium [extracellular space] ⇌ Ammonium [cytosol]. NH4tb, encoded by 272620.3.peg.418.
- H2O [cytosol] + ATP [cytosol] + nickel [extracellular space] → H+ [cytosol] + phosphate [cytosol] + ADP [cytosol] + nickel [cytosol]. nickel transport via ABC system (EC 3.6.3.24), encoded by 272620.3.peg.3047.
- NMN [extracellular space] → NMN [cytosol]. NMN permease, encoded by 272620.3.peg.764.
- H2O [cytosol] + ATP [cytosol] + Nitrate [extracellular space] → H+ [cytosol] + phosphate [cytosol] + ADP [cytosol] + Nitrate [cytosol]. nitrate transport via ABC system, encoded by 272620.3.peg.2120 and 272620.3.peg.2121.
- H+ [extracellular space] + Nitrate [extracellular space] → H+ [cytosol] + Nitrate [cytosol]. nitrate transport in via proton symport, encoded by 272620.3.peg.1890 or 272620.3.peg.2231.
- O2 [extracellular space] ⇌ O2 [cytosol]. o2 transport (diffusion), no gene assigned.
- H+ [extracellular space] + octadecanoate (n-C18:0) [extracellular space] → H+ [cytosol] + octadecanoate (n-C18:0) [cytosol]. Octadecanoate transport via proton symport, encoded by 272620.3.peg.2737.
- octadecanoate (n-C18:0) [extracellular space] ⇌ octadecanoate (n-C18:0) [cytosol]. fatty acid transport via diffusion, no gene assigned.
- oxalate(2-) [cytosol] → oxalate(2-) [extracellular space]. Oxalate secretion by diffusion, no gene assigned.
- H2O [cytosol] + ATP [cytosol] + Lead [cytosol] → H+ [cytosol] + phosphate [cytosol] + ADP [cytosol] + Lead [extracellular space]. Lead (Pb+2) ABC transporter, encoded by 272620.3.peg.3878 or 272620.3.peg.470 or 272620.3.peg.4947.
- H+ [extracellular space] + L-phenylalanine [extracellular space] ⇌ H+ [cytosol] + L-phenylalanine [cytosol]. L-phenylalanine reversible transport via proton symport, encoded by (272620.3.peg.117 and 272620.3.peg.553) or (272620.3.peg.1387 and 272620.3.peg.553).
- H2O [cytosol] + ATP [cytosol] + phosphate [extracellular space] → H+ [cytosol] + 2 phosphate [cytosol] + ADP [cytosol]. phosphate transport via ABC system (EC 3.6.3.27), encoded by 272620.3.peg.299 and 272620.3.peg.302 and 272620.3.peg.303 and 272620.3.peg.4171 and 272620.3.peg.4172 and 272620.3.peg.4173 and 272620.3.peg.4174.
- H+ [extracellular space] + phosphate [extracellular space] ⇌ H+ [cytosol] + phosphate [cytosol]. PIt6b, encoded by 272620.3.peg.3901.
- 3 Sodium [extracellular space] + phosphate [extracellular space] → phosphate [cytosol] + 3 Sodium [cytosol]. PIt7ir, encoded by 272620.3.peg.4418.
- Sodium [extracellular space] + (R)-Pantothenate [extracellular space] → Sodium [cytosol] + (R)-Pantothenate [cytosol]. Pantothenate sodium symporter, encoded by 272620.3.peg.3711.
- H+ [cytosol] + Diphosphate [cytosol] → H+ [extracellular space] + Diphosphate [extracellular space]. Diphosphate export via proton symport, encoded by 272620.3.peg.3901.
- H+ [extracellular space] + Phenylpropanoate [extracellular space] ⇌ H+ [cytosol] + Phenylpropanoate [cytosol]. 3-phenylpropionate transport via proton symport, reversible, encoded by 272620.3.peg.2877.
- H2O [cytosol] + ATP [cytosol] + Putrescine [extracellular space] → H+ [cytosol] + phosphate [cytosol] + ADP [cytosol] + Putrescine [cytosol]. Putrescine-ABC transport (EC 3.6.3.31), encoded by (272620.3.peg.1147 and 272620.3.peg.1148 and 272620.3.peg.1149 and 272620.3.peg.1150 and 272620.3.peg.903 and 272620.3.peg.904 and 272620.3.peg.905) or (272620.3.peg.1936 and 272620.3.peg.1937 and 272620.3.peg.1938 and 272620.3.peg.1939 and 272620.3.peg.903 and 272620.3.peg.904 and 272620.3.peg.905).
- Pyridoxamine [extracellular space] ⇌ Pyridoxamine [cytosol]. pyridoxamine transport via diffusion, encoded by 272620.3.peg.4004 or 272620.3.peg.4761.
- Pyridoxine [extracellular space] ⇌ Pyridoxine [cytosol]. pyridoxine transport via diffusion, encoded by 272620.3.peg.4004 or 272620.3.peg.4761.
- Pyridoxal [extracellular space] ⇌ Pyridoxal [cytosol]. Pyridoxal transport, encoded by 272620.3.peg.4004 or 272620.3.peg.4761.
- H2O [cytosol] + ATP [cytosol] + Raffinose [extracellular space] → H+ [cytosol] + phosphate [cytosol] + ADP [cytosol] + Raffinose [cytosol]. raffinose transport via ABC system (import), no gene assigned.
- H+ [extracellular space] + Riboflavin [extracellular space] ⇌ H+ [cytosol] + Riboflavin [cytosol]. riboflavin transport in via proton symport reversible, no gene assigned.
- H+ [extracellular space] + L-Rhamnose [extracellular space] ⇌ H+ [cytosol] + L-Rhamnose [cytosol]. L-rhamnose transport via proton symport, encoded by 272620.3.peg.4258.
- Phosphoenolpyruvate [cytosol] + Salicin [extracellular space] → pyruvate [cytosol] + Salicin 6-phosphate [cytosol]. salicin transport via PEP:Pyr PTS, encoded by 272620.3.peg.2583 and 272620.3.peg.2768 and 272620.3.peg.2769.
- Phosphoenolpyruvate [cytosol] + D-glucitol [extracellular space] → pyruvate [cytosol] + D-Sorbitol 6-phosphate [cytosol]. D sorbitol transport via PEPPyr PTS, encoded by 272620.3.peg.2768 and 272620.3.peg.2769 and 272620.3.peg.3037 and 272620.3.peg.3038 and 272620.3.peg.3039.
- H+ [extracellular space] + L-serine [extracellular space] ⇌ H+ [cytosol] + L-serine [cytosol]. L-serine reversible transport via proton symport, encoded by 272620.3.peg.1502 or 272620.3.peg.3137 or 272620.3.peg.4616 or 272620.3.peg.982.
- H2O [cytosol] + ATP [cytosol] + Spermidine [extracellular space] → H+ [cytosol] + phosphate [cytosol] + ADP [cytosol] + Spermidine [cytosol]. spermidine transport via ABC system (EC 3.6.3.31), encoded by (272620.3.peg.1147 and 272620.3.peg.1148 and 272620.3.peg.1149 and 272620.3.peg.1150 and 272620.3.peg.903 and 272620.3.peg.904 and 272620.3.peg.905) or (272620.3.peg.1936 and 272620.3.peg.1937 and 272620.3.peg.1938 and 272620.3.peg.1939 and 272620.3.peg.903 and 272620.3.peg.904 and 272620.3.peg.905).
- H2O [cytosol] + ATP [cytosol] + Stachyose [extracellular space] → H+ [cytosol] + phosphate [cytosol] + ADP [cytosol] + Stachyose [cytosol]. stachyose transport via ABC system (import), no gene assigned.
- Phosphoenolpyruvate [cytosol] + Sucrose [extracellular space] → pyruvate [cytosol] + Sucrose 6-phosphate [cytosol]. sucrose transport via PEP:Pyr PTS, encoded by 272620.3.peg.2768 and 272620.3.peg.2769 and 272620.3.peg.519.
- H2O [cytosol] + ATP [cytosol] + sulfoacetate [extracellular space] → H+ [cytosol] + phosphate [cytosol] + ADP [cytosol] + sulfoacetate [cytosol]. sulfoacetate transport via ABC system, encoded by 272620.3.peg.3140 and 272620.3.peg.987 and 272620.3.peg.988 and 272620.3.peg.990.
- H2O [cytosol] + ATP [cytosol] + Taurine [extracellular space] → H+ [cytosol] + phosphate [cytosol] + ADP [cytosol] + Taurine [cytosol]. taurine transport via ABC system (EC 3.6.3.36), encoded by (272620.3.peg.2120 and 272620.3.peg.2121) or (272620.3.peg.312 and 272620.3.peg.313 and 272620.3.peg.314) or (272620.3.peg.3140 and 272620.3.peg.987 and 272620.3.peg.988 and 272620.3.peg.990).
- H+ [extracellular space] + Thymidine [extracellular space] ⇌ H+ [cytosol] + Thymidine [cytosol]. thymidine transport in via proton symport reversible, encoded by 272620.3.peg.1063 or 272620.3.peg.2756 or 272620.3.peg.3404 or 272620.3.peg.4848 or 272620.3.peg.554.
- H2O [cytosol] + ATP [cytosol] + Thiamin [extracellular space] → H+ [cytosol] + phosphate [cytosol] + ADP [cytosol] + Thiamin [cytosol]. thiamine transport via ABC system, encoded by 272620.3.peg.66 and 272620.3.peg.67 and 272620.3.peg.68.
- H+ [cytosol] + Thiamin [extracellular space] ⇌ H+ [extracellular space] + Thiamin [cytosol]. Thiamine transport in via proton  antiport, encoded by 272620.3.peg.1311 or 272620.3.peg.1799 or 272620.3.peg.653.
- H+ [extracellular space] + L-threonine [extracellular space] ⇌ H+ [cytosol] + L-threonine [cytosol]. L-threonine reversible transport via proton symport, encoded by 272620.3.peg.2301.
- Phosphoenolpyruvate [cytosol] + Trehalose [extracellular space] → pyruvate [cytosol] + alpha,alpha-Trehalose 6-phosphate [cytosol]. trehalose transport via PEP:Pyr PTS (EC 2.7.1.69), encoded by 272620.3.peg.2768 and 272620.3.peg.2769 and 272620.3.peg.4667.
- H+ [extracellular space] + L-tryptophan [extracellular space] ⇌ H+ [cytosol] + L-tryptophan [cytosol]. L-tryptophan reversible transport via proton symport, encoded by 272620.3.peg.117 or 272620.3.peg.1387 or 272620.3.peg.3614.
- H2O [cytosol] + ATP [cytosol] + thiosulfate(2-) [extracellular space] → H+ [cytosol] + phosphate [cytosol] + ADP [cytosol] + thiosulfate(2-) [cytosol]. thiosulfate transport via ABC system (EC 3.6.3.25), encoded by 272620.3.peg.2776 and 272620.3.peg.2779.
- H+ [extracellular space] + tetradecanoate (n-C14:0) [extracellular space] → H+ [cytosol] + tetradecanoate (n-C14:0) [cytosol]. Tetradecanoate transport via proton symport, encoded by 272620.3.peg.2737.
- tetradecanoate (n-C14:0) [extracellular space] ⇌ tetradecanoate (n-C14:0) [cytosol]. tetradecanoate (transport), no gene assigned.
- H+ [extracellular space] + tyraminium [extracellular space] ⇌ H+ [cytosol] + tyraminium [cytosol]. Tyramine transport in via proton symport reversible, no gene assigned.
- H+ [extracellular space] + L-tyrosine [extracellular space] ⇌ H+ [cytosol] + L-tyrosine [cytosol]. L-tyrosine reversible transport via proton symport, encoded by 272620.3.peg.117 or 272620.3.peg.1387 or 272620.3.peg.2419.
- H+ [extracellular space] + uracil [extracellular space] → H+ [cytosol] + uracil [cytosol]. uracil transport in via proton symport, encoded by 272620.3.peg.1050 or 272620.3.peg.1311 or 272620.3.peg.1799 or 272620.3.peg.2826 or 272620.3.peg.653.
- Urea [extracellular space] ⇌ Urea [cytosol]. Urea transport via facilitate diffusion, no gene assigned.
- H+ [extracellular space] + Uridine [extracellular space] ⇌ H+ [cytosol] + Uridine [cytosol]. uridine transport in via proton symport reversible, encoded by 272620.3.peg.1063 or 272620.3.peg.2756 or 272620.3.peg.3404 or 272620.3.peg.4848 or 272620.3.peg.554.
- H2O [cytosol] + ATP [cytosol] + L-valine [extracellular space] → H+ [cytosol] + phosphate [cytosol] + ADP [cytosol] + L-valine [cytosol]. L-valine transport via ABC system, encoded by (272620.3.peg.2294 and 272620.3.peg.2295 and 272620.3.peg.2296 and 272620.3.peg.2297 and 272620.3.peg.2298) or (272620.3.peg.304 and 272620.3.peg.305 and 272620.3.peg.306) or (272620.3.peg.3858 and 272620.3.peg.3859 and 272620.3.peg.3860 and 272620.3.peg.3861 and 272620.3.peg.3865).
- H+ [extracellular space] + L-valine [extracellular space] ⇌ H+ [cytosol] + L-valine [cytosol]. L-valine reversible transport via proton symport, encoded by 272620.3.peg.344.
- H+ [extracellular space] + Xanthine [extracellular space] → H+ [cytosol] + Xanthine [cytosol]. xanthine transport in via proton symport, encoded by 272620.3.peg.1680 or 272620.3.peg.4053.
- H2O [cytosol] + ATP [cytosol] + aldehydo-D-xylose [extracellular space] → H+ [cytosol] + phosphate [cytosol] + ADP [cytosol] + aldehydo-D-xylose [cytosol]. D-xylose transport via ABC system, encoded by 272620.3.peg.3971 and 272620.3.peg.3972 and 272620.3.peg.3973.
- aldehydo-D-xylose [extracellular space] ⇌ aldehydo-D-xylose [cytosol]. D-xylose reversible transport, encoded by 272620.3.peg.1902 or 272620.3.peg.4059.
- H2O [cytosol] + ATP [cytosol] + Zinc [extracellular space] → H+ [cytosol] + phosphate [cytosol] + ADP [cytosol] + Zinc [cytosol]. zinc transport via ABC system (EC 3.6.3.5), encoded by 272620.3.peg.2388 and 272620.3.peg.2389 and 272620.3.peg.2390 and 272620.3.peg.3033 and 272620.3.peg.3034.
- L-glutamate(1-) [extracellular space] + Sodium [extracellular space] → L-glutamate(1-) [cytosol] + Sodium [cytosol]. Major Facilitator(MFS) TCDB:2.A.18.6.3, encoded by 272620.3.peg.4052.
- Chloride [extracellular space] ⇌ Chloride [cytosol]. Major Facilitator(MFS) TCDB:2.A.1.14.6, no gene assigned.
- H2O [cytosol] + ATP [cytosol] + L-aspartate(1-) [extracellular space] → H+ [cytosol] + phosphate [cytosol] + ADP [cytosol] + L-aspartate(1-) [cytosol]. L-aspartate transport via ABC system (EC 3.6.3.21), encoded by 272620.3.peg.699 and 272620.3.peg.700 and 272620.3.peg.701 and 272620.3.peg.702.
- 2 H+ [extracellular space] + L-aspartate(1-) [extracellular space] ⇌ 2 H+ [cytosol] + L-aspartate(1-) [cytosol]. Aspartate transport via proton symport (2 H), encoded by 272620.3.peg.3921.
- L-aspartate(1-) [cytosol] → L-aspartate(1-) [extracellular space]. diffusion of aspartate into blood, encoded by 272620.3.peg.4497.
- H+ [extracellular space] + 1,5-Diaminopentane [cytosol] + L-lysinium(1+) [extracellular space] ⇌ H+ [cytosol] + 1,5-Diaminopentane [extracellular space] + L-lysinium(1+) [cytosol]. Lysine/Cadaverine antiporter, encoded by 272620.3.peg.503.
- H+ [extracellular space] + L-lysinium(1+) [extracellular space] ⇌ H+ [cytosol] + L-lysinium(1+) [cytosol]. L-lysine reversible transport via proton symport, encoded by 272620.3.peg.2599.
- H+ [extracellular space] + L-lysinium(1+) [cytosol] → H+ [cytosol] + L-lysinium(1+) [extracellular space]. L-lysine transport out via proton antiport (cytoplasm to extracellular), encoded by 272620.3.peg.230.
- H2O [cytosol] + ATP [cytosol] + L-lysinium(1+) [extracellular space] → H+ [cytosol] + phosphate [cytosol] + ADP [cytosol] + L-lysinium(1+) [cytosol]. L-lysine transport via ABC system (EC 3.6.3.21), encoded by 272620.3.peg.2709.
- H2O [cytosol] + ATP [cytosol] + Cu2+ [extracellular space] → H+ [cytosol] + phosphate [cytosol] + ADP [cytosol] + Cu2+ [cytosol]. Copper transport via ABC system (EC 3.6.3.4), encoded by 272620.3.peg.3878 or 272620.3.peg.470 or 272620.3.peg.4947.
- H2O [cytosol] + ATP [cytosol] + Cu2+ [cytosol] → H+ [cytosol] + phosphate [cytosol] + ADP [cytosol] + Cu2+ [extracellular space]. Copper export via ATPase (EC 3.6.3, 3.6.3.4), encoded by 272620.3.peg.3878 or 272620.3.peg.470 or 272620.3.peg.4947.
- Fumarate [cytosol] ⇌ Fumarate [extracellular space]. Fumarate transport via diffusion, encoded by 272620.3.peg.675.
- 2 H+ [extracellular space] + Fumarate [extracellular space] → 2 H+ [cytosol] + Fumarate [cytosol]. Fumarate transport via proton symport (2 H), encoded by 272620.3.peg.3921.
- H2O [cytosol] + ATP [cytosol] + potassium [extracellular space] → H+ [extracellular space] + phosphate [cytosol] + ADP [cytosol] + potassium [cytosol]. H+/K+ gastric/non-gastric P-ATPase and ABC ATPase (EC 3.6.3.10, 3.6.3.12), encoded by 272620.3.peg.728 and 272620.3.peg.729 and 272620.3.peg.730.
- potassium [extracellular space] ⇌ potassium [cytosol]. potassium transport via uniport reversible (facilitated diffusion), encoded by 272620.3.peg.451 or 272620.3.peg.4573 or 272620.3.peg.852.
- H+ [extracellular space] + potassium [cytosol] → H+ [cytosol] + potassium [extracellular space]. potassium proton antiporter irreversible, encoded by 272620.3.peg.3729 or 272620.3.peg.4376.
- H2O [cytosol] + ATP [cytosol] + magnesium [extracellular space] → H+ [cytosol] + phosphate [cytosol] + ADP [cytosol] + magnesium [cytosol]. magnesium transport via ABC system (EC 3.6.3.2), no gene assigned.
- magnesium [cytosol] ⇌ magnesium [extracellular space]. magnesium transport in/out via permease (no H+), encoded by 272620.3.peg.2636 or 272620.3.peg.4346.
- H+ [extracellular space] + Nitrite [extracellular space] ⇌ H+ [cytosol] + Nitrite [cytosol]. nitrite transport in via proton symport, reversible, encoded by 272620.3.peg.1890 or 272620.3.peg.2231.
- Nitrate [extracellular space] + Nitrite [cytosol] → Nitrite [extracellular space] + Nitrate [cytosol]. nitrate transport in via nitrite antiport, no gene assigned.
- H2O [cytosol] + ATP [cytosol] + L-proline [extracellular space] → H+ [cytosol] + phosphate [cytosol] + ADP [cytosol] + L-proline [cytosol]. L-proline transport via ABC system, encoded by 272620.3.peg.3013 and 272620.3.peg.3015.
- H+ [extracellular space] + L-proline [extracellular space] ⇌ H+ [cytosol] + L-proline [cytosol]. L-proline reversible transport via proton symport, encoded by 272620.3.peg.10 or 272620.3.peg.4522.
- L-proline [cytosol] → L-proline [extracellular space]. L-proline export via diffusion, encoded by 272620.3.peg.10 or 272620.3.peg.4522.
- Sodium [extracellular space] + L-proline [extracellular space] → L-proline [cytosol] + Sodium [cytosol]. Na+/Proline-L symporter, encoded by 272620.3.peg.1060.
- H2O [cytosol] + ATP [cytosol] + D-ribose [cytosol] → H+ [cytosol] + phosphate [cytosol] + ADP [cytosol] + D-ribose [extracellular space]. D-ribose transport out via ABC system, encoded by 272620.3.peg.1744 or 272620.3.peg.2262 or (272620.3.peg.4196 and 272620.3.peg.4197 and 272620.3.peg.4198 and 272620.3.peg.4199) or (272620.3.peg.4505 and 272620.3.peg.4506) or (272620.3.peg.616 and 272620.3.peg.619) or (272620.3.peg.641 and 272620.3.peg.642) or 272620.3.peg.658.
- H2O [cytosol] + ATP [cytosol] + D-ribose [extracellular space] → H+ [cytosol] + phosphate [cytosol] + ADP [cytosol] + D-ribose [cytosol]. D-ribose transport via ABC system (EC 3.6.3.17), encoded by 272620.3.peg.1744 or 272620.3.peg.2262 or (272620.3.peg.4196 and 272620.3.peg.4197 and 272620.3.peg.4198 and 272620.3.peg.4199) or (272620.3.peg.4505 and 272620.3.peg.4506) or (272620.3.peg.616 and 272620.3.peg.619) or (272620.3.peg.641 and 272620.3.peg.642) or 272620.3.peg.658.
- H+ [extracellular space] + sulfate [extracellular space] ⇌ H+ [cytosol] + sulfate [cytosol]. sulfate transport in via proton symport, encoded by 272620.3.peg.2635 or 272620.3.peg.4699 or 272620.3.peg.5215.
- H2O [cytosol] + ATP [cytosol] + sulfate [cytosol] → H+ [cytosol] + phosphate [cytosol] + ADP [cytosol] + sulfate [extracellular space]. Active transport, encoded by 272620.3.peg.2766 or (272620.3.peg.2776 and 272620.3.peg.2777 and 272620.3.peg.2778 and 272620.3.peg.2779).
- Succinate [cytosol] ⇌ Succinate [extracellular space]. Succinate transport via diffusion, no gene assigned.
- 2 H+ [extracellular space] + Succinate [extracellular space] → 2 H+ [cytosol] + Succinate [cytosol]. succinate transport via proton symport (2 H), encoded by 272620.3.peg.3921.